Cardiolipin Biosynthesis CL(22:5(4Z,7Z,10Z,13Z,16Z)/16:1(9Z)/20:2(11Z,14Z)/18:0) (SMP0236847)

Organism: Homo sapiens
Category: Metabolite Pathway / Metabolic

Description
Cardiolipin (CL) is an important component of the inner mitochondrial membrane where it constitutes about 20% of the total lipid composition. It is essential for the optimal function of numerous enzymes that are involved in mitochondrial energy metabolism (Wikipedia). Cardiolipin biosynthesis occurs mainly in the mitochondria, but there also exists an alternative synthesis route for CDP-diacylglycerol that takes place in the endoplasmic reticulum. This second route may supplement this pathway. All membrane-localized enzymes are coloured dark green in the image. First, dihydroxyacetone phosphate (or glycerone phosphate) from glycolysis is used by the cytosolic enzyme glycerol-3-phosphate dehydrogenase [NAD(+)] to synthesize sn-glycerol 3-phosphate. Second, the mitochondrial outer membrane enzyme glycerol-3-phosphate acyltransferase esterifies an acyl-group to the sn-1 position of sn-glycerol 3-phosphate to form 1-acyl-sn-glycerol 3-phosphate (lysophosphatidic acid or LPA). Third, the enzyme 1-acyl-sn-glycerol-3-phosphate acyltransferase converts LPA into phosphatidic acid (PA or 1,2-diacyl-sn-glycerol 3-phosphate) by esterifying an acyl-group to the sn-2 position of the glycerol backbone. PA is then transferred to the inner mitochondrial membrane to continue cardiolipin synthesis. Fourth, magnesium-dependent phosphatidate cytidylyltransferase catalyzes the conversion of PA into CDP-diacylglycerol. Fifth, CDP-diacylglycerol--glycerol-3-phosphate 3-phosphatidyltransferase synthesizes phosphatidylglycerophosphate (PGP). Sixth, phosphatidylglycerophosphatase and protein-tyrosine phosphatase dephosphorylates PGP to form phosphatidylglycerol (PG). Last, cardiolipin synthase catalyzes the synthesis of cardiolipin by transferring a phosphatidyl group from a second CDP-diacylglycerol to PG. It requires a divalent metal cation cofactor.

Proteins
Glycerol-3-phosphate dehydrogenase [NAD(+)], cytoplasmic (GPD1, P21695); 1-Acyl-sn-glycerol-3-phosphate acyltransferase epsilon (AGPAT5, Q9NUQ2); Phosphatidate cytidylyltransferase 2 (CDS2, O95674); CDP-diacylglycerol--glycerol-3-phosphate 3-phosphatidyltransferase, mitochondrial (PGS1, Q32NB8); Phosphatidylglycerophosphatase and protein-tyrosine phosphatase 1 (PTPMT1, Q8WUK0); Cardiolipin synthase (CRLS1, Q9UJA2); Glycerol-3-phosphate acyltransferase

Genes in the diagram
GPAM

Metabolites
CDP-DG(22:5(4Z,7Z,10Z,13Z,16Z)/16:1(9Z)); Coenzyme A; Cytidine monophosphate; Cytidine triphosphate; Dihydroxyacetone phosphate; Glycerol 3-phosphate; Hydrogen Ion; LysoPA(22:5(4Z,7Z,10Z,13Z,16Z)/0:0); NAD; NADH; Osbondoyl-CoA; PA(22:5(4Z,7Z,10Z,13Z,16Z)/16:1(9Z)); Palmitoleyl-CoA; PG(16:0/16:0); PGP(22:5(4Z,7Z,10Z,13Z,16Z)/16:1(9Z)); Phosphate; Pyrophosphate; Water

Reactions among these elements
1. Dihydroxyacetone phosphate + NADH => Glycerol 3-phosphate + NAD; enzyme: Glycerol-3-phosphate dehydrogenase [NAD(+)], cytoplasmic (GPD1)
2. Osbondoyl-CoA + Glycerol 3-phosphate => Coenzyme A + LysoPA(22:5(4Z,7Z,10Z,13Z,16Z)/0:0); enzyme: Glycerol-3-phosphate acyltransferase (GPAM)
3. LysoPA(22:5(4Z,7Z,10Z,13Z,16Z)/0:0) + Palmitoleyl-CoA => PA(22:5(4Z,7Z,10Z,13Z,16Z)/16:1(9Z)) + Coenzyme A; enzyme: 1-Acyl-sn-glycerol-3-phosphate acyltransferase epsilon (AGPAT5)
4. Cytidine triphosphate + PA(22:5(4Z,7Z,10Z,13Z,16Z)/16:1(9Z)) => Pyrophosphate + CDP-DG(22:5(4Z,7Z,10Z,13Z,16Z)/16:1(9Z)); enzyme: Phosphatidate cytidylyltransferase 2 (CDS2)
5. CDP-DG(22:5(4Z,7Z,10Z,13Z,16Z)/16:1(9Z)) + Glycerol 3-phosphate => PGP(22:5(4Z,7Z,10Z,13Z,16Z)/16:1(9Z)) + Cytidine monophosphate; enzyme: CDP-diacylglycerol--glycerol-3-phosphate 3-phosphatidyltransferase, mitochondrial (PGS1)

References
PMID 16678169, PMID 21173190, PMID 22409430, PMID 18238778, PMID 16460752, PMID 24549054, PMID 7772607, PMID 14702039, PMID 17974005